Glycolysis / Gluconeogenesis in an organism or community that the file does not name
Subsystem of B3M02 (sirno/niche_expansion_data), a genome-scale metabolic model of an organism or community that the file does not name. It holds 21 reactions and 33 genes.
The model file names no subsystems; reactions are grouped by the subsystem or pathway that their identifiers have in BiGG, VMH, KEGG or MetaCyc, so a group may be only a fragment of its pathway.

- D-Glycerate 2-phosphate ⇌ H2O + Phosphoenolpyruvate in the cytosol. Enolase (EC 4.2.1.11), encoded by SEED_fig_6666666_336701_peg_1707.
- ADP + H+ + Phosphoenolpyruvate → ATP + Pyruvate in the cytosol. Pyruvate kinase (EC 2.7.1.40), encoded by SEED_fig_6666666_336701_peg_2506 or SEED_fig_6666666_336701_peg_2746 or SEED_fig_6666666_336701_peg_629.
- CoA + NAD+ + Pyruvate → Acetyl-CoA + CO2 + NADH in the cytosol. Pyruvate dehydrogenase (EC 2.3.1.12), encoded by SEED_fig_6666666_336701_peg_937 or (SEED_fig_6666666_336701_peg_2963 and SEED_fig_6666666_336701_peg_2964 and SEED_fig_6666666_336701_peg_2965).
- NAD+ + Dihydrolipolprotein → H+ + NADH + Lipoylprotein in the cytosol. Glycine-cleavage complex (EC 1.8.1.4), encoded by SEED_fig_6666666_336701_peg_937.
- D-Glycerate 2-phosphate ⇌ 3-Phospho-D-glycerate in the cytosol. Phosphoglycerate mutase (EC 5.4.2.12), encoded by SEED_fig_6666666_336701_peg_1490 or SEED_fig_6666666_336701_peg_1842 or SEED_fig_6666666_336701_peg_3024 or SEED_fig_6666666_336701_peg_3291 or SEED_fig_6666666_336701_peg_472.
- 3-Phospho-D-glycerate + ATP ⇌ 3-Phospho-D-glyceroyl phosphate + ADP in the cytosol. Phosphoglycerate kinase (EC 2.7.2.3), encoded by SEED_fig_6666666_336701_peg_2168.
- Glyceraldehyde 3-phosphate + NAD+ + Phosphate ⇌ 3-Phospho-D-glyceroyl phosphate + H+ + NADH in the cytosol. Glyceraldehyde-3-phosphate dehydrogenase (EC 1.2.1.59), encoded by SEED_fig_6666666_336701_peg_1869 or SEED_fig_6666666_336701_peg_2763.
- D-Fructose 6-phosphate ⇌ Dihydroxyacetone + Glyceraldehyde 3-phosphate in the cytosol. Fructose 6-phosphate aldolase (EC 4.1.2), no gene assigned.
- D-Fructose 1,6-bisphosphate ⇌ Dihydroxyacetone phosphate + Glyceraldehyde 3-phosphate in the cytosol. Fructose-bisphosphate aldolase (EC 4.1.2.13), encoded by SEED_fig_6666666_336701_peg_2166 or SEED_fig_6666666_336701_peg_2167.
- Dihydroxyacetone phosphate ⇌ Glyceraldehyde 3-phosphate in the cytosol. Triose-phosphate isomerase (EC 5.3.1.1), encoded by SEED_fig_6666666_336701_peg_1184.
- D-Fructose 1,6-bisphosphate + H2O → D-Fructose 6-phosphate + Phosphate in the cytosol. Fructose-bisphosphatase (EC 3.1.3.11), encoded by SEED_fig_6666666_336701_peg_2720 or SEED_fig_6666666_336701_peg_743.
- ATP + D-Fructose 6-phosphate → ADP + D-Fructose 1,6-bisphosphate + H+ in the cytosol. Phosphofructokinase (EC 2.7.1.11), encoded by SEED_fig_6666666_336701_peg_2312.
- D-Glucose 6-phosphate ⇌ D-Fructose 6-phosphate in the cytosol. Glucose-6-phosphate isomerase (EC 5.3.1.9), encoded by SEED_fig_6666666_336701_peg_2047.
- D-Glucose 6-phosphate + H2O → D-Glucose + Phosphate in the cytosol. Glucose-6-phosphate phosphatase (EC 3.1.3.9), encoded by SEED_fig_6666666_336701_peg_2023.
- ATP + D-Glucose → ADP + D-Glucose 6-phosphate + H+ in the cytosol. Hexokinase (D-glucose:ATP) (EC 2.7.1.2), encoded by SEED_fig_6666666_336701_peg_2744 or SEED_fig_6666666_336701_peg_3263.
- Glycogen → Branching glycogen in the cytosol. 1,4-alpha-glucan branching enzyme (glycogen -> bglycogen) (EC 2.4.1.18), encoded by SEED_fig_6666666_336701_peg_2760.
- Branching glycogen + Phosphate → D-Glucose 1-phosphate in the cytosol. Glycogen phosphorylase (EC 2.4.1.1), encoded by SEED_fig_6666666_336701_peg_2550.
- ATP + D-Glucose 1-phosphate + H+ → ADPglucose + Diphosphate in the cytosol. Glucose-1-phosphate adenylyltransferase (EC 2.7.7.27), encoded by SEED_fig_6666666_336701_peg_3206 or SEED_fig_6666666_336701_peg_3207.
- ADPglucose → ADP + Glycogen + H+ in the cytosol. Glycogen synthase (ADPGlc) (EC 2.4.1.21), encoded by SEED_fig_6666666_336701_peg_3208 or SEED_fig_6666666_336701_peg_3231.
- Glycogen + Phosphate → D-Glucose 1-phosphate in the cytosol. Glycogen phosphorylase, encoded by SEED_fig_6666666_336701_peg_2550 or SEED_fig_6666666_336701_peg_2760.
- Branching glycogen → Glycogen in the cytosol. Glycogen debranching enzyme (bglycogen -> glycogen) (EC 2.4.1.18), encoded by SEED_fig_6666666_336701_peg_2759.